SRR9206496.asm1 (Gibbons-Lab/2021_microbiome_course_data): Transport of unknown mechanism
Organism: an organism or community that the file does not name
7 reactions and 1 gene.
The model file names no subsystems; reactions are grouped by the subsystem or pathway that their identifiers have in BiGG, VMH, KEGG or MetaCyc, so a group may be only a fragment of its pathway.

1. Acetamide transport, extracellular (ADtr)
   Acetamide [extracellular space] → Acetamide [cytosol]
   MetaNetX MNXR95496

2. AM2Et
   2-Aminoethylphosphonate [extracellular space] → 2-Aminoethylphosphonate [cytosol]

3. Release of biotin across the basolatral membrane (BTNTe)
   Biotin [cytosol] ⇌ Biotin [extracellular space]
   Rhea 28458, 28459; MetaNetX MNXR96333

4. DH23t
   2,3-Dihydroxybenzoate [cytosol] + H+ [cytosol] → 2,3-dihydroxybenzoate [extracellular space]

5. HAMt
   Hydroxylamine [extracellular space] → Hydroxylamine [cytosol]

6. IBTOLt
   Isobutanol [cytosol] → Isobutanol [extracellular space]

7. Inorganic phosphate exchange, diffusion (PIt)
   Phosphate [cytosol] → Phosphate [extracellular space]
   Genes: k141_34_34
   Rhea 32823, 32824; MetaNetX MNXR102871